Selenocompound metabolism in an organism or community that the file does not name
Subsystem of Model Exported from COBRA Toolbox (emilpaulitz/PCM), a genome-scale metabolic model of an organism or community that the file does not name. It holds 15 reactions and 11 genes.

reaction | equation | compartment | EC | gene rule | PMID
Diffusion of selenate (analogously to SO4) | Selenate [cytosol] <=> Selenate [chloroplast] | several | - | - | -
ATP:selenate adenylyltransferase | Adenosine 5-triphosphate + H+, proton + Selenate => Diphosphate, Pyrophosphate + Adenylyl selenate | chloroplast | 2.7.7.4 | At4g14680 or At5g43780 or At3g22890 or At1g19920 | -
hydrogen selenide:NADP+ oxidoreductase | 3 Nicotinamide adenine dinucleotide phosphate - reduced + 5 H+, proton + Selenite => 3 H2O, water + 3 Nicotinamide adenine dinucleotide phosphate + Hydrogen selenide | chloroplast | 1.8.1.9 | ATShahdara_2G39710 | -
Hydrogen-sulfide:ferredoxin oxidoreductase | 3 H2O, water + 6 Oxidized ferredoxin + Hydrogen selenide <=> 8 H+, proton + 6 Reduced ferredoxin + Selenite | chloroplast | 1.8.7.1 | ATShahdara_5G13380 | -
L-selenocysteine selenide-lyase (L-alanine-forming) | Nicotinamide adenine dinucleotide - reduced + H+, proton + L-Selenocysteine <=> Nicotinamide adenine dinucleotide + L-Alanine + Hydrogen selenide | chloroplast | 4.4.1.16 | ATShahdara_1G17230 | -
O3-Acetyl-L-serine acetate-lyase (adding hydrogen sulfide) | O-Acetyl-L-serine + Hydrogen selenide => Acetate + H+, proton + L-Selenocysteine | chloroplast | 2.5.1.47 | ATShahdara_2G41760 | -
S-adenosyl-L-methionine:thiol S-methyltransferase | S-Adenosylmethionine + L-Selenocysteine <=> Adenosylhomocysteine + H+, proton + Se-Methyl-L-selenocysteine | chloroplast | 2.1.1.9 | Q4VNK0 | -
S-adenosyl-L-methionine:methaneselenol Se-methyltransferase | S-Adenosylmethionine + Methaneselenol <=> Adenosylhomocysteine + H+, proton + Dimethyl selenide | chloroplast | 2.1.1.- | - | -
Se-methyl-L-selenocysteine methaneselenol-lyase (deaminating; pyruvate-forming) | H2O, water + Se-Methyl-L-selenocysteine => Ammonia + Pyruvate + Methaneselenol | chloroplast | 4.4.1.1, 4.4.1.13 | At3g57050 | -
plant cystathionine gamma-synthase | O-Phosphohomoserine + L-Selenocysteine => Orthophosphate + L-Selenocystathionine | chloroplast | 2.5.1.48 | At3g01120 | -
selenocystathionine L-homocysteine-lyase (deaminating) | H2O, water + L-Selenocystathionine => Ammonia + Pyruvate + Selenohomocysteine | chloroplast | 4.4.1.13 | At3g57050 | -
Transport of Selenohomocysteine | Selenohomocysteine [chloroplast] => Selenohomocysteine [cytosol] | several | - | - | -
Boundary reactions, cytosol, both ways: Selenate.
Boundary reactions, cytosol, leaves the system: Selenohomocysteine.
Boundary reactions, chloroplast, leaves the system: Dimethyl selenide.